AGORA2 Helicobacter pylori NQ1671: Beta-alanine metabolism
Organism: Helicobacter pylori NQ1671
3 reactions and 4 genes.
Reactions are grouped by the subsystem they have in other AGORA2 strains.

1. Aminobutyraldehyde Dehydrogenase (ABUTD), EC 1.2.1.-, 1.2.1.19, 1.2.1.3
   4-Aminobutanal + H2O + NAD+ -> 4-Aminobutanoate + 2 H+ + NADH  (cytoplasm)
   Genes: HPNQ1671_RS05080 or WP_000860949.1

2. Aspartate 1-Decarboxylase (ASP1DC), EC 4.1.1.11, 4.1.1.15
   L-aspartate + H+ -> beta-alanine + CO2  (cytoplasm)
   Genes: 981220.3.1293.peg

3. beta-Alanyl-N(pai)-methyl-L-histidine hydrolase (BAMHH)
   Anserine + H2O <-> 3-Methylhistidine + beta-alanine  (cytoplasm)
   Genes: HPNQ1671_RS03035

Genes: HPNQ1671_RS05080, WP_000860949.1, 981220.3.1293.peg, HPNQ1671_RS03035